# Valine, leucine and isoleucine degradation - Rhodoferax sp. AJA081-3
KEGG pathway rhoa00280
Organism: Rhodoferax sp. AJA081-3 (Prokaryotes > Bacteria > Betaproteobacteria > Rhodoferax)
Derived from the reference map by orthology, which does not show that the pathway is active here.
Class: Metabolism > Amino acid metabolism

## Leucine degradation, leucine => acetoacetate + acetyl-CoA (module M00036, partly present)
Step 1: L-Leucine <=> 4-Methyl-2-oxopentanoate. L-Leucine + 2-Oxoglutarate <=> 4-Methyl-2-oxopentanoate + L-Glutamate (R01090, EC 2.6.1.42). Catalysed by branched-chain amino acid aminotransferase: HZ993_14465.
Step 2: 4-Methyl-2-oxopentanoate + Enzyme N6-(lipoyl)lysine => [Dihydrolipoyllysine-residue (2-methylpropanoyl)transferase] S-(3-methylbutanoyl)dihydrolipoyllysine. 4-Methyl-2-oxopentanoate + Thiamin diphosphate <=> 3-Methyl-1-hydroxybutyl-ThPP + CO2 (R07601, EC 1.2.4.4). Catalysed by 2-oxoisovalerate dehydrogenase E1 component subunit alpha: HZ993_12520; 2-oxoisovalerate dehydrogenase E1 component subunit beta: HZ993_12515. Then: 3-Methyl-1-hydroxybutyl-ThPP + Enzyme N6-(lipoyl)lysine <=> [Dihydrolipoyllysine-residue (2-methylpropanoyl)transferase] S-(3-methylbutanoyl)dihydrolipoyllysine + Thiamin diphosphate (R07602, EC 1.2.4.4). Catalysed by 2-oxoisovalerate dehydrogenase E1 component subunit alpha: HZ993_12520; 2-oxoisovalerate dehydrogenase E1 component subunit beta: HZ993_12515.
Step 3: [Dihydrolipoyllysine-residue (2-methylpropanoyl)transferase] S-(3-methylbutanoyl)dihydrolipoyllysine => 3-Methylbutanoyl-CoA + Enzyme N6-(dihydrolipoyl)lysine. 3-Methylbutanoyl-CoA + Enzyme N6-(dihydrolipoyl)lysine <=> CoA + [Dihydrolipoyllysine-residue (2-methylpropanoyl)transferase] S-(3-methylbutanoyl)dihydrolipoyllysine (R04097, EC 2.3.1.168). Catalysed by 2-oxoisovalerate dehydrogenase E2 component (dihydrolipoyl transacylase): HZ993_12510.
Step 4: Enzyme N6-(dihydrolipoyl)lysine => Enzyme N6-(lipoyl)lysine. Enzyme N6-(dihydrolipoyl)lysine + NAD+ <=> Enzyme N6-(lipoyl)lysine + NADH + H+ (R07618, EC 1.8.1.4). Catalysed by dihydrolipoyl dehydrogenase: lpdA (HZ993_00900), lpdA (HZ993_01875), lpdA (HZ993_12505), HZ993_21780.
Step 5: From the product of step 3: 3-Methylbutanoyl-CoA => 3-Methylcrotonyl-CoA. 3-Methylbutanoyl-CoA + FAD <=> 3-Methylcrotonyl-CoA + FADH2 (R04095, EC 1.3.8.4, 1.3.8.7). Catalysed by acyl-CoA dehydrogenase: HZ993_05755, HZ993_08885, HZ993_18715, HZ993_22155; isovaleryl-CoA dehydrogenase: HZ993_10600.
Step 6: 3-Methylcrotonyl-CoA => 3-Methylglutaconyl-CoA. ATP + 3-Methylcrotonyl-CoA + HCO3- <=> ADP + Orthophosphate + 3-Methylglutaconyl-CoA (R04138, EC 6.4.1.4). Catalysed by 3-methylcrotonyl-CoA carboxylase alpha subunit: HZ993_10445; 3-methylcrotonyl-CoA carboxylase beta subunit: HZ993_10450.
Step 7: 3-Methylglutaconyl-CoA <=> (S)-3-Hydroxy-3-methylglutaryl-CoA. Reaction R02085. No gene is listed for this step.
Step 8: (S)-3-Hydroxy-3-methylglutaryl-CoA => Acetoacetate. (S)-3-Hydroxy-3-methylglutaryl-CoA <=> Acetyl-CoA + Acetoacetate (R01360, EC 4.1.3.4). Catalysed by hydroxymethylglutaryl-CoA lyase: HZ993_10430.

## Propanoyl-CoA metabolism, propanoyl-CoA => succinyl-CoA (module M00741, partly present)
Step 1: Propanoyl-CoA => (S)-Methylmalonyl-CoA. ATP + Propanoyl-CoA + HCO3- <=> ADP + Orthophosphate + (S)-Methylmalonyl-CoA (R01859, EC 6.4.1.3). Catalysed by propionyl-CoA carboxylase alpha subunit: HZ993_04740; propionyl-CoA carboxylase beta subunit: HZ993_04745.
Step 2: (S)-Methylmalonyl-CoA <=> (R)-Methylmalonyl-CoA. Reaction R02765. No gene is listed for this step.
Step 3: (R)-Methylmalonyl-CoA <=> Succinyl-CoA (R00833, EC 5.4.99.2). Catalysed by methylmalonyl-CoA mutase: scpA (HZ993_04770).

## Further reactions
  3-Methyl-2-oxobutanoic acid + Thiamin diphosphate => 2-Methyl-1-hydroxypropyl-ThPP. 3-Methyl-2-oxobutanoic acid + Thiamin diphosphate <=> 2-Methyl-1-hydroxypropyl-ThPP + CO2 (R07599, EC 1.2.4.4). Catalysed by 2-oxoisovalerate dehydrogenase E1 component subunit alpha: HZ993_12520; 2-oxoisovalerate dehydrogenase E1 component subunit beta: HZ993_12515.
  2-Methyl-1-hydroxypropyl-ThPP + Enzyme N6-(lipoyl)lysine <=> [Dihydrolipoyllysine-residue (2-methylpropanoyl)transferase] S-(2-methylpropanoyl)dihydrolipoyllysine + Thiamin diphosphate (R07600, EC 1.2.4.4). Catalysed by 2-oxoisovalerate dehydrogenase E1 component subunit alpha: HZ993_12520; 2-oxoisovalerate dehydrogenase E1 component subunit beta: HZ993_12515.
  (S)-3-Methyl-2-oxopentanoic acid + Thiamin diphosphate => 2-Methyl-1-hydroxybutyl-ThPP. (S)-3-Methyl-2-oxopentanoic acid + Thiamin diphosphate <=> 2-Methyl-1-hydroxybutyl-ThPP + CO2 (R07603, EC 1.2.4.4). Catalysed by 2-oxoisovalerate dehydrogenase E1 component subunit alpha: HZ993_12520; 2-oxoisovalerate dehydrogenase E1 component subunit beta: HZ993_12515.
  Enzyme N6-(lipoyl)lysine + 2-Methyl-1-hydroxybutyl-ThPP => [Dihydrolipoyllysine-residue (2-methylpropanoyl)transferase] S-(2-methylbutanoyl)dihydrolipoyllysine + Thiamin diphosphate. 2-Methyl-1-hydroxybutyl-ThPP + Enzyme N6-(lipoyl)lysine <=> [Dihydrolipoyllysine-residue (2-methylpropanoyl)transferase] S-(2-methylbutanoyl)dihydrolipoyllysine + Thiamin diphosphate (R07604, EC 1.2.4.4). Catalysed by 2-oxoisovalerate dehydrogenase E1 component subunit alpha: HZ993_12520; 2-oxoisovalerate dehydrogenase E1 component subunit beta: HZ993_12515.
  [Dihydrolipoyllysine-residue (2-methylpropanoyl)transferase] S-(2-methylbutanoyl)dihydrolipoyllysine => (S)-2-Methylbutanoyl-CoA + Enzyme N6-(dihydrolipoyl)lysine. (S)-2-Methylbutanoyl-CoA + Enzyme N6-(dihydrolipoyl)lysine <=> CoA + [Dihydrolipoyllysine-residue (2-methylpropanoyl)transferase] S-(2-methylbutanoyl)dihydrolipoyllysine (R03174, EC 2.3.1.168). Catalysed by 2-oxoisovalerate dehydrogenase E2 component (dihydrolipoyl transacylase): HZ993_12510.
  (S)-2-Methylbutanoyl-CoA => 2-Methylbut-2-enoyl-CoA. (S)-2-Methylbutanoyl-CoA + Acceptor <=> 2-Methylbut-2-enoyl-CoA + Reduced acceptor (R03172, EC 1.3.8.1, 1.3.8.7). Catalysed by butyryl-CoA dehydrogenase: HZ993_10505; acyl-CoA dehydrogenase: HZ993_05755, HZ993_08885, HZ993_18715, HZ993_22155.
  2-Methylbut-2-enoyl-CoA => (2S,3S)-3-Hydroxy-2-methylbutanoyl-CoA. (2S,3S)-3-Hydroxy-2-methylbutanoyl-CoA <=> 2-Methylbut-2-enoyl-CoA + H2O (R04204, EC 4.2.1.17). Catalysed by enoyl-CoA hydratase: HZ993_19265; 3-hydroxyacyl-CoA dehydrogenase / enoyl-CoA hydratase / 3-hydroxybutyryl-CoA epimerase: HZ993_01510.
  (2S,3S)-3-Hydroxy-2-methylbutanoyl-CoA <=> 2-Methylacetoacetyl-CoA. (2S,3S)-3-Hydroxy-2-methylbutanoyl-CoA + NAD+ <=> 2-Methylacetoacetyl-CoA + NADH + H+ (R04203, EC 1.1.1.35). Catalysed by 3-hydroxyacyl-CoA dehydrogenase / enoyl-CoA hydratase / 3-hydroxybutyryl-CoA epimerase: HZ993_01510.
  2-Methylacetoacetyl-CoA => Propanoyl-CoA + Acetyl-CoA. Propanoyl-CoA + Acetyl-CoA <=> CoA + 2-Methylacetoacetyl-CoA (R00927, EC 2.3.1.16). Catalysed by acetyl-CoA acyltransferase: HZ993_01835, HZ993_18210.
  Acetyl-CoA <=> Acetoacetyl-CoA. 2 Acetyl-CoA <=> CoA + Acetoacetyl-CoA (R00238, EC 2.3.1.16, 2.3.1.9). Catalysed by acetyl-CoA C-acetyltransferase: HZ993_01515, HZ993_03495, HZ993_03925, HZ993_09015, HZ993_10515, HZ993_17680, HZ993_23120; acetyl-CoA acyltransferase: HZ993_01835, HZ993_18210.
  [Dihydrolipoyllysine-residue (2-methylpropanoyl)transferase] S-(2-methylpropanoyl)dihydrolipoyllysine => 2-Methylpropanoyl-CoA + Enzyme N6-(dihydrolipoyl)lysine. 2-Methylpropanoyl-CoA + Enzyme N6-(dihydrolipoyl)lysine <=> CoA + [Dihydrolipoyllysine-residue (2-methylpropanoyl)transferase] S-(2-methylpropanoyl)dihydrolipoyllysine (R02662, EC 2.3.1.168). Catalysed by 2-oxoisovalerate dehydrogenase E2 component (dihydrolipoyl transacylase): HZ993_12510.
  2-Methylpropanoyl-CoA => 2-Methylprop-2-enoyl-CoA. 2-Methylpropanoyl-CoA + Acceptor <=> 2-Methylprop-2-enoyl-CoA + Reduced acceptor (R02661, EC 1.3.8.1, 1.3.8.7). Catalysed by butyryl-CoA dehydrogenase: HZ993_10505; acyl-CoA dehydrogenase: HZ993_05755, HZ993_08885, HZ993_18715, HZ993_22155.
  2-Methylprop-2-enoyl-CoA => (S)-3-Hydroxyisobutyryl-CoA. 2-Methylprop-2-enoyl-CoA + H2O <=> (S)-3-Hydroxyisobutyryl-CoA (R04224, EC 4.2.1.17). Catalysed by enoyl-CoA hydratase: HZ993_19265; 3-hydroxyacyl-CoA dehydrogenase / enoyl-CoA hydratase / 3-hydroxybutyryl-CoA epimerase: HZ993_01510.
  Methylmalonate => (R)-Methylmalonyl-CoA. Methylmalonate + CoA + ATP <=> (R)-Methylmalonyl-CoA + AMP + Diphosphate (R03383, EC 6.2.1.-). Catalysed by malonyl-CoA/methylmalonyl-CoA synthetase: HZ993_04930.
  3-Methylcrotonyl-CoA <=> 3-Hydroxyisovaleryl-CoA. 3-Hydroxyisovaleryl-CoA <=> 3-Methylcrotonyl-CoA + H2O (R04137, EC 4.2.1.17). Catalysed by enoyl-CoA hydratase: HZ993_19265; 3-hydroxyacyl-CoA dehydrogenase / enoyl-CoA hydratase / 3-hydroxybutyryl-CoA epimerase: HZ993_01510.
  Acetoacetate <=> Acetoacetyl-CoA. Succinyl-CoA + Acetoacetate <=> Succinate + Acetoacetyl-CoA (R00410, EC 2.8.3.5). Catalysed by 3-oxoacid CoA-transferase subunit A: HZ993_06405; 3-oxoacid CoA-transferase subunit B: HZ993_06400.
  Acetoacetate => Acetoacetyl-CoA. ATP + Acetoacetate + CoA <=> AMP + Diphosphate + Acetoacetyl-CoA (R01357, EC 6.2.1.16). Catalysed by acetoacetyl-CoA synthetase: HZ993_14510.
  L-Valine <=> 3-Methyl-2-oxobutanoic acid. L-Valine + 2-Oxoglutarate <=> 3-Methyl-2-oxobutanoic acid + L-Glutamate (R01214, EC 2.6.1.42). Catalysed by branched-chain amino acid aminotransferase: HZ993_14465.
  2-Methyl-3-oxopropanoate => Propanoyl-CoA. 2-Methyl-3-oxopropanoate + CoA + NAD+ <=> Propanoyl-CoA + CO2 + NADH + H+ (R00922, EC 1.2.1.27). Catalysed by malonate-semialdehyde dehydrogenase (acetylating) / methylmalonate-semialdehyde dehydrogenase: HZ993_14115.
  L-Isoleucine <=> (S)-3-Methyl-2-oxopentanoic acid. L-Isoleucine + 2-Oxoglutarate <=> (S)-3-Methyl-2-oxopentanoic acid + L-Glutamate (R02199, EC 2.6.1.42). Catalysed by branched-chain amino acid aminotransferase: HZ993_14465.
  L-3-Aminoisobutanoate <=> (S)-Methylmalonate semialdehyde. L-Alanine + (S)-Methylmalonate semialdehyde <=> Pyruvate + L-3-Aminoisobutanoate (R04187, EC 2.6.1.18). Catalysed by beta-alanine--pyruvate transaminase: HZ993_14120.
